Purine and Pyrimidine Biosynthesis in Bacteroides sp.
Subsystem of Bacteroides sp. 2_1_22 (cgj-tang/MAMBO_MCMC_run), a genome-scale metabolic model of Bacteroides sp.. It holds 22 reactions and 27 genes.
The model file names no subsystems; reactions are grouped by the subsystem or pathway that their identifiers have in BiGG, VMH, KEGG or MetaCyc, so a group may be only a fragment of its pathway.

reaction | equation | compartment | EC | gene rule | PMID
ADSS: adenylosuccinate synthase | L-aspartate(1-) + GTP + IMP => N6-(1,2-Dicarboxyethyl)-AMP + GDP + 2 H+ + phosphate | cytosol | 6.3.4.4 | 469588.3.peg.4209 [g61] | -
ADSL1r: adenylsuccinate lyase | N6-(1,2-Dicarboxyethyl)-AMP <=> AMP + Fumarate | cytosol | 4.3.2.2 | 469588.3.peg.3087 [g60] | -
ADSL2r: adenylosuccinate lyase | (S)-2-[5-Amino-1-(5-phospho-D-ribosyl)imidazole-4-carboxamido]succinate <=> 5-Amino-1-(5-Phospho-D-ribosyl)imidazole-4-carboxamide + Fumarate | cytosol | 4.3.2.2 | 469588.3.peg.3087 [g60] | -
AICART: phosphoribosylaminoimidazolecarboxamide formyltransferase | 10-Formyltetrahydrofolate + 5-Amino-1-(5-Phospho-D-ribosyl)imidazole-4-carboxamide <=> 5-Formamido-1-(5-phospho-D-ribosyl)imidazole-4-carboxamide + 5,6,7,8-Tetrahydrofolate | cytosol | 2.1.2.3 | 469588.3.peg.1616 [g83] or 469588.3.peg.979 [g84] | -
IMPC: IMP cyclohydrolase | H2O + IMP <=> 5-Formamido-1-(5-phospho-D-ribosyl)imidazole-4-carboxamide | cytosol | 3.5.4.10 | 469588.3.peg.979 [g84] | -
DHORDfum: Fumarate dependent DHORD | (S)-dihydroorotate + Fumarate => Orotate + Succinate | cytosol | 1.3.98.1 | - | -
ASPCT: aspartate carbamoyltransferase | L-aspartate(1-) + Carbamoyl phosphate => N-Carbamoyl-L-aspartate + H+ + phosphate | cytosol | 2.1.3.2 | 469588.3.peg.2019 [g129] | -
DHORTS: dihydroorotase | (S)-dihydroorotate + H2O <=> N-Carbamoyl-L-aspartate + H+ | cytosol | 3.5.2.3 | - | -
CTPS2: CTP synthase (glutamine) | ATP + L-glutamine + H2O + UTP => ADP + CTP + L-glutamate(1-) + 2 H+ + phosphate | cytosol | 6.3.4.2 | 469588.3.peg.1872 [g199] | -
DHORD2: dihydoorotic acid dehydrogenase (quinone8) | (S)-dihydroorotate + Ubiquinone-8 => Orotate + Ubiquinol-8 | cytosol | 1.3.5.2 | 0000000.0.peg.1199 [g232] and 0000000.0.peg.1200 [g233] | -
DHORD5: dihydroorotic acid (menaquinone-8) | (S)-dihydroorotate + Menaquinone 8 => Menaquinol 8 + Orotate | cytosol | 1.3.5.2 | 469588.3.peg.1199 [g234] and 469588.3.peg.1200 [g235] | -
DHORDi: (S)-Dihydroorotateoxygen oxidoreductase | (S)-dihydroorotate + O2 => Hydrogen peroxide + Orotate | cytosol | 1.3.3.1 | 0000000.0.peg.1199 [g232] and 0000000.0.peg.1200 [g233] | -
GART: GAR transformylase-T | ATP + Formate + N1-(5-Phospho-D-ribosyl)glycinamide => ADP + N2-Formyl-N1-(5-phospho-D-ribosyl)glycinamide + H+ + phosphate | cytosol | 2.1.2.- | 0000000.0.peg.1988 [g324] | -
PRFGS: phosphoribosylformylglycinamidine synthase | ATP + N2-Formyl-N1-(5-phospho-D-ribosyl)glycinamide + L-glutamine + H2O => ADP + 2-(Formamido)-N1-(5-phospho-D-ribosyl)acetamidine + L-glutamate(1-) + H+ + phosphate | cytosol | 1.1.1.21 | 469588.3.peg.4285 [g619] | -
PRAIS: phosphoribosylaminoimidazole synthase | ATP + 2-(Formamido)-N1-(5-phospho-D-ribosyl)acetamidine => ADP + 5-amino-1-(5-phospho-D-ribosyl)imidazole + 2 H+ + phosphate | cytosol | 6.3.3.1 | 469588.3.peg.3506 [g616] | -
GLUPRT: glutamine phosphoribosyldiphosphate amidotransferase | L-glutamine + H2O + 5-Phospho-alpha-D-ribose 1-diphosphate => L-glutamate(1-) + Diphosphate + 5-Phospho-beta-D-ribosylamine | cytosol | 2.4.2.14 | 469588.3.peg.1831 [g346] or 469588.3.peg.2190 [g347] | -
IMPD: IMP dehydrogenase | H2O + IMP + NAD+ => H+ + NADH + Xanthosine 5'-phosphate | cytosol | 1.1.1.205 | 469588.3.peg.3069 [g408] | -
GMPS2: GMP synthase | ATP + L-glutamine + H2O + Xanthosine 5'-phosphate => AMP + L-glutamate(1-) + GMP + 2 H+ + Diphosphate | cytosol | 6.3.5.2 | 469588.3.peg.3544 [g354] or 469588.3.peg.4356 [g355] or 469588.3.peg.4654 [g356] | -
GK2: guanylate kinase (GMPdATP) | dATP + GMP <=> dADP + GDP | cytosol | 2.7.4.8 | 0000000.0.peg.1730 [g221] | -
OMPDC: orotidine-5'-phosphate decarboxylase | H+ + Orotidine 5'-phosphate => CO2 + UMP | cytosol | 4.1.1.23 | 469588.3.peg.3504 [g548] | -
PRASCSi: phosphoribosylaminoimidazolesuccinocarboxamide synthase | 5-amino-1-(5-phospho-D-ribosyl)imidazole-4-carboxylate + L-aspartate(1-) + ATP => (S)-2-[5-Amino-1-(5-phospho-D-ribosyl)imidazole-4-carboxamido]succinate + ADP + H+ + phosphate | cytosol | 6.3.2.6 | 469588.3.peg.3513 [g618] | -
YUMPS: yUMP synthetase | alpha-D-Ribose 5-phosphate + uracil <=> H2O + Pseudouridine 5-phosphate | cytosol | 4.2.1.70 | (0000000.0.peg.1088 [g749] and 0000000.0.peg.1936 [g750] and 0000000.0.peg.3441 [g751]) or (0000000.0.peg.3524 [g752] and 0000000.0.peg.429 [g753]) | -